Fatty acid oxidation in Helicobacter pylori Hp H 10
Subsystem of AGORA2 Helicobacter pylori Hp H 10, a genome-scale metabolic model of Helicobacter pylori Hp H 10, version 2.01. It holds 9 reactions and 7 genes.
Reactions are grouped by the subsystem they have in other AGORA2 strains.

1. acetyl-CoA C-acyltransferase (butanoyl-CoA) (r), EC 2.3.1.16
   Acetyl-CoA + Butanoyl-CoA <-> 3-Oxohexanoyl-CoA + Coenzyme A  (cytoplasm)
   Genes: AYS21_RS04235 or WP_001006945.1 or AYS21_RS04235

2. acetyl-CoA C-acyltransferase (hexanoyl-CoA) (r), EC 2.3.1.16
   Acetyl-CoA + Hexanoyl-CoA (n-C6:0CoA) <-> 3-Oxooctanoyl-CoA + Coenzyme A  (cytoplasm)
   Genes: AYS21_RS04235

3. acetyl-CoA C-acyltransferase (octanoyl-CoA) (r), EC 2.3.1.16
   Acetyl-CoA + Octanoyl-CoA (n-C8:0CoA) <-> 3-Oxodecanoyl-CoA + Coenzyme A  (cytoplasm)
   Genes: AYS21_RS04235

4. acetyl-CoA C-acyltransferase (decanoyl-CoA) (r), EC 2.3.1.16
   Acetyl-CoA + Decanoyl-CoA (n-C10:0CoA) <-> 3-Oxododecanoyl-CoA + Coenzyme A  (cytoplasm)
   Genes: AYS21_RS04235

5. acetyl-CoA C-acyltransferase (dodecanoyl-CoA) (r), EC 2.3.1.16
   Acetyl-CoA + Dodecanoyl-CoA (n-C12:0CoA) <-> 3-Oxotetradecanoyl-CoA + Coenzyme A  (cytoplasm)
   Genes: AYS21_RS04235

6. acetyl-CoA C-acyltransferase (tetradecanoyl-CoA) (r), EC 2.3.1.16
   Acetyl-CoA + Tetradecanoyl-CoA (n-C14:0CoA) <-> 3-oxopalmitoyl-CoA(4-) + Coenzyme A  (cytoplasm)
   Genes: AYS21_RS04235

7. O-Acylcarnitine acylhydrolase
   Water + O-Acylcarnitine <-> R total + L-Carnitine + proton  (cytoplasm)
   Genes: WP_000542154.1

8. Acetyl Coenzyme A Acp Transacylase, EC 2.3.1.38
   acyl carrier protein + Acetyl-CoA <-> Acetyl-ACP + Coenzyme A  (cytoplasm)
   Genes: AYS21_RS01370 and AYS21_RS03550

9. Palmitoyl-CoA:retinol O-acyltransferase
   O2 + Palmitoyl-CoA (n-C16:0CoA) + All-trans-Retinol -> Retinyl Palmitate + Coenzyme A + Water  (cytoplasm)
   Genes: WP_001191501.1 or AYS21_RS05290

Genes: AYS21_RS04235, WP_001006945.1, WP_000542154.1, AYS21_RS01370, AYS21_RS03550, WP_001191501.1, AYS21_RS05290